target_model_Cluster01_t1pks_nrps (kaist-sbml/gem): Glycine and Serine Metabolism
Organism: an organism or community that the file does not name
8 reactions and 14 genes.

- ATP + (R)-Glycerate -> ADP + H+ + D-Glycerate 2-phosphate in the cytoplasm. glycerate kinase (EC 2.7.1.165, 2.7.1.31), encoded by XNR_RS02280 or XNR_RS23450.
- 3-Phospho-D-glycerate + Nicotinamide adenine dinucleotide -> 3-Phosphohydroxypyruvate + Nicotinamide adenine dinucleotide - reduced + H+ in the cytoplasm. phosphoglycerate dehydrogenase (EC 1.1.1.95), encoded by XNR_RS06530 or XNR_RS13160.
- L-Glutamate + 3-Phosphohydroxypyruvate -> 2-Oxoglutarate + O-Phospho-L-serine in the cytoplasm. phosphoserine transaminase (EC 2.6.1.52), encoded by XNR_RS11375.
- O-Phospho-L-serine + H2O -> L-Serine + Phosphate in the cytoplasm. phosphoserine phosphatase (L-serine) (EC 3.1.3.3), encoded by XNR_RS24835.
- L-Serine + 5,6,7,8-Tetrahydrofolate -> Glycine + H2O + 5,10-Methylenetetrahydrofolate in the cytoplasm. glycine hydroxymethyltransferase, encoded by XNR_RS06735 or XNR_RS06735.
- Glycine + Acetyl-CoA <-> Coenzyme A + L-2-Amino-3-oxobutanoate in the cytoplasm. glycine C-acetyltransferase (EC 2.3.1.29, 2.3.1.37), encoded by XNR_RS27585 or XNR_RS29345 or XNR_RS00095.
- L-Serine -> Pyruvate + Ammonium in the cytoplasm. L-serine deaminase (EC 4.3.1.15, 4.3.1.17, 4.3.1.19), encoded by XNR_RS11380 or XNR_RS20005 or XNR_RS06740.
- L-Threonine + Nicotinamide adenine dinucleotide -> L-2-Amino-3-oxobutanoate + H+ + Nicotinamide adenine dinucleotide - reduced in the cytoplasm. L-threonine dehydrogenase (EC 1.1.1.103), encoded by XNR_RS04815.